Pathway: Carotenoid biosynthesis - Corynebacterium pseudotuberculosis 316
KEGG pathway cpg00906
Organism: Corynebacterium pseudotuberculosis 316 (Prokaryotes > Bacteria > Actinomycetota > Corynebacterium)
Genes are placed on KEGG's reference pathway by orthology. The organism may not use every step.
Class: Metabolism > Metabolism of terpenoids and polyketides

[Reactions]
Geranylgeranyl diphosphate => Prephytoene diphosphate. 2 Geranylgeranyl diphosphate <=> Diphosphate + Prephytoene diphosphate (R02065, EC 2.5.1.32). Catalysed by 15-cis-phytoene synthase: CP316_10710.
Prephytoene diphosphate => 15-cis-Phytoene. Prephytoene diphosphate <=> Diphosphate + 15-cis-Phytoene (R04218, EC 2.5.1.32). Catalysed by 15-cis-phytoene synthase: CP316_10710.
Prephytoene diphosphate => 15-cis-Phytoene. Prephytoene diphosphate <=> all-trans-Phytoene + Diphosphate (R07270, EC 2.5.1.32). Catalysed by 15-cis-phytoene synthase: CP316_10710.
